A KEGG organism pathway
Organism: Bifidobacterium breve 12L (Prokaryotes > Bacteria > Actinomycetota > Bifidobacterium)
Genes are placed on KEGG's reference pathway by orthology. The organism may not use every step.

[Genes]
secY (B12L_1549): Protein translocase subunit secY [K03076]
secE (B12L_1660): Protein translocase subunit secE [K03073]
secG (B12L_0916): Protein translocase subunit secG [K03075]
B12L_0935: Protein translocase subunit YajC [K03210]
yidC (B12L_1860): Inner membrane protein (Preprotein translocase subunit YidC) [K03217]
secA (B12L_1120): Protein translocase subunit secA [K03070; EC 7.4.2.8]
ffh (B12L_0321): Signal recognition particle, subunit FFH/SRP54 [K03106; EC 3.6.5.4]
ftsY (B12L_0202): Cell division protein ftsY [K03110]
lepB (B12L_0347): Signal peptidase I [K03100; EC 3.4.21.89]
lspA (B12L_1246): Lipoprotein signal peptidase [K03101; EC 3.4.23.36]

The pathway described above: Protein export - Bifidobacterium breve 12L
KEGG pathway bbre03060
Class: Genetic Information Processing > Folding, sorting and degradation
